A KEGG organism pathway
Organism: Helicobacter pylori Aklavik117 (Prokaryotes > Bacteria > Campylobacterota > Helicobacter) (part 1 of 4)
Genes are placed on KEGG's reference pathway by orthology. The organism may not use every step.

Reaction sequence 1
1. Acetyl-[acyl-carrier protein] + Malonyl-[acyl-carrier protein] <=> Acetoacetyl-[acp]. Acetyl-[acyl-carrier protein] + Malonyl-[acyl-carrier protein] <=> Acetoacetyl-[acp] + CO2 + Acyl-carrier protein (R04355, EC 2.3.1.179). Catalysed by 3-oxoacyl-[acyl-carrier-protein] synthase II: HPAKL117_02635.
2. Acetoacetyl-[acp] <=> (3R)-3-Hydroxybutanoyl-[acyl-carrier protein]. (3R)-3-Hydroxybutanoyl-[acyl-carrier protein] + NADP+ <=> Acetoacetyl-[acp] + NADPH + H+ (R04533, EC 1.1.1.100). Catalysed by 3-oxoacyl-[acyl-carrier protein] reductase: fabG (HPAKL117_02645).
3. (3R)-3-Hydroxybutanoyl-[acyl-carrier protein] <=> But-2-enoyl-[acyl-carrier protein]. (3R)-3-Hydroxybutanoyl-[acyl-carrier protein] <=> But-2-enoyl-[acyl-carrier protein] + H2O (R04428, EC 4.2.1.59). Catalysed by 3-hydroxyacyl-[acyl-carrier-protein] dehydratase: fabZ (HPAKL117_06565).
4. But-2-enoyl-[acyl-carrier protein] <=> Butyryl-[acp]. Butyryl-[acp] + NAD+ <=> But-2-enoyl-[acyl-carrier protein] + NADH + H+ (R04429, EC 1.3.1.9). Catalysed by enoyl-[acyl-carrier protein] reductase I: HPAKL117_00970. Alternatively: Butyryl-[acp] + NADP+ <=> But-2-enoyl-[acyl-carrier protein] + NADPH + H+ (R04430, EC 1.3.1.10). Catalysed by enoyl-[acyl-carrier protein] reductase I: HPAKL117_00970.
5. Butyryl-[acp] + Malonyl-[acyl-carrier protein] <=> 3-Oxohexanoyl-[acp]. Butyryl-[acp] + Malonyl-[acyl-carrier protein] <=> 3-Oxohexanoyl-[acp] + CO2 + Acyl-carrier protein (R04952, EC 2.3.1.179). Catalysed by 3-oxoacyl-[acyl-carrier-protein] synthase II: HPAKL117_02635.
6. 3-Oxohexanoyl-[acp] <=> (3R)-3-Hydroxyhexanoyl-[acyl-carrier protein]. (3R)-3-Hydroxyhexanoyl-[acyl-carrier protein] + NADP+ <=> 3-Oxohexanoyl-[acp] + NADPH + H+ (R04953, EC 1.1.1.100). Catalysed by 3-oxoacyl-[acyl-carrier protein] reductase: fabG.
7. (3R)-3-Hydroxyhexanoyl-[acyl-carrier protein] <=> trans-Hex-2-enoyl-[acp]. (3R)-3-Hydroxyhexanoyl-[acyl-carrier protein] <=> trans-Hex-2-enoyl-[acp] + H2O (R04954, EC 4.2.1.59). Catalysed by 3-hydroxyacyl-[acyl-carrier-protein] dehydratase: fabZ.
8. trans-Hex-2-enoyl-[acp] <=> Hexanoyl-[acp]. Hexanoyl-[acp] + NAD+ <=> trans-Hex-2-enoyl-[acp] + NADH + H+ (R04955, EC 1.3.1.9). Catalysed by enoyl-[acyl-carrier protein] reductase I: HPAKL117_00970. Alternatively: Hexanoyl-[acp] + NADP+ <=> trans-Hex-2-enoyl-[acp] + NADPH + H+ (R04956, EC 1.3.1.10). Catalysed by enoyl-[acyl-carrier protein] reductase I: HPAKL117_00970.
9. Hexanoyl-[acp] + Malonyl-[acyl-carrier protein] <=> 3-Oxooctanoyl-[acp]. Hexanoyl-[acp] + Malonyl-[acyl-carrier protein] <=> 3-Oxooctanoyl-[acp] + CO2 + Acyl-carrier protein (R04957, EC 2.3.1.179). Catalysed by 3-oxoacyl-[acyl-carrier-protein] synthase II: HPAKL117_02635.
10. 3-Oxooctanoyl-[acp] <=> (3R)-3-Hydroxyoctanoyl-[acyl-carrier protein]. (3R)-3-Hydroxyoctanoyl-[acyl-carrier protein] + NADP+ <=> 3-Oxooctanoyl-[acp] + NADPH + H+ (R04536, EC 1.1.1.100). Catalysed by 3-oxoacyl-[acyl-carrier protein] reductase: fabG.
11. (3R)-3-Hydroxyoctanoyl-[acyl-carrier protein] <=> trans-Oct-2-enoyl-[acp]. (3R)-3-Hydroxyoctanoyl-[acyl-carrier protein] <=> trans-Oct-2-enoyl-[acp] + H2O (R04537, EC 4.2.1.59). Catalysed by 3-hydroxyacyl-[acyl-carrier-protein] dehydratase: fabZ.
12. trans-Oct-2-enoyl-[acp] <=> Octanoyl-[acp]. Octanoyl-[acp] + NAD+ <=> trans-Oct-2-enoyl-[acp] + NADH + H+ (R04958, EC 1.3.1.9). Catalysed by enoyl-[acyl-carrier protein] reductase I: HPAKL117_00970. Alternatively: Octanoyl-[acp] + NADP+ <=> trans-Oct-2-enoyl-[acp] + NADPH + H+ (R04959, EC 1.3.1.10). Catalysed by enoyl-[acyl-carrier protein] reductase I: HPAKL117_00970.
13. Octanoyl-[acp] + Malonyl-[acyl-carrier protein] <=> 3-Oxodecanoyl-[acp]. Octanoyl-[acp] + Malonyl-[acyl-carrier protein] <=> 3-Oxodecanoyl-[acp] + CO2 + Acyl-carrier protein (R04960, EC 2.3.1.179). Catalysed by 3-oxoacyl-[acyl-carrier-protein] synthase II: HPAKL117_02635.
14. 3-Oxodecanoyl-[acp] <=> (3R)-3-Hydroxydecanoyl-[acyl-carrier protein]. (3R)-3-Hydroxydecanoyl-[acyl-carrier protein] + NADP+ <=> 3-Oxodecanoyl-[acp] + NADPH (R04534, EC 1.1.1.100). Catalysed by 3-oxoacyl-[acyl-carrier protein] reductase: fabG.
15. (3R)-3-Hydroxydecanoyl-[acyl-carrier protein] <=> trans-Dec-2-enoyl-[acp]. (3R)-3-Hydroxydecanoyl-[acyl-carrier protein] <=> trans-Dec-2-enoyl-[acp] + H2O (R04535, EC 4.2.1.59). Catalysed by 3-hydroxyacyl-[acyl-carrier-protein] dehydratase: fabZ.
16. trans-Dec-2-enoyl-[acp] <=> Decanoyl-[acp]. Decanoyl-[acp] + NAD+ <=> trans-Dec-2-enoyl-[acp] + NADH + H+ (R04961, EC 1.3.1.9). Catalysed by enoyl-[acyl-carrier protein] reductase I: HPAKL117_00970. Alternatively: Decanoyl-[acp] + NADP+ <=> trans-Dec-2-enoyl-[acp] + NADPH + H+ (R04962, EC 1.3.1.10). Catalysed by enoyl-[acyl-carrier protein] reductase I: HPAKL117_00970.
17. Decanoyl-[acp] + Malonyl-[acyl-carrier protein] <=> 3-Oxododecanoyl-[acp]. Decanoyl-[acp] + Malonyl-[acyl-carrier protein] <=> 3-Oxododecanoyl-[acp] + CO2 + Acyl-carrier protein (R04963, EC 2.3.1.179). Catalysed by 3-oxoacyl-[acyl-carrier-protein] synthase II: HPAKL117_02635.
18. 3-Oxododecanoyl-[acp] <=> (3R)-3-Hydroxydodecanoyl-[acyl-carrier protein]. (3R)-3-Hydroxydodecanoyl-[acyl-carrier protein] + NADP+ <=> 3-Oxododecanoyl-[acp] + NADPH + H+ (R04964, EC 1.1.1.100). Catalysed by 3-oxoacyl-[acyl-carrier protein] reductase: fabG.
19. (3R)-3-Hydroxydodecanoyl-[acyl-carrier protein] <=> trans-Dodec-2-enoyl-[acp]. (3R)-3-Hydroxydodecanoyl-[acyl-carrier protein] <=> trans-Dodec-2-enoyl-[acp] + H2O (R04965, EC 4.2.1.59). Catalysed by 3-hydroxyacyl-[acyl-carrier-protein] dehydratase: fabZ.
20. trans-Dodec-2-enoyl-[acp] <=> Dodecanoyl-[acyl-carrier protein]. Dodecanoyl-[acyl-carrier protein] + NAD+ <=> trans-Dodec-2-enoyl-[acp] + NADH + H+ (R04724, EC 1.3.1.9). Catalysed by enoyl-[acyl-carrier protein] reductase I: HPAKL117_00970. Alternatively: Dodecanoyl-[acyl-carrier protein] + NADP+ <=> trans-Dodec-2-enoyl-[acp] + NADPH + H+ (R04725, EC 1.3.1.10). Catalysed by enoyl-[acyl-carrier protein] reductase I: HPAKL117_00970.
21. Dodecanoyl-[acyl-carrier protein] + Malonyl-[acyl-carrier protein] <=> 3-Oxotetradecanoyl-[acp]. Dodecanoyl-[acyl-carrier protein] + Malonyl-[acyl-carrier protein] <=> 3-Oxotetradecanoyl-[acp] + CO2 + Acyl-carrier protein (R04726, EC 2.3.1.179). Catalysed by 3-oxoacyl-[acyl-carrier-protein] synthase II: HPAKL117_02635.
22. 3-Oxotetradecanoyl-[acp] <=> (3R)-3-Hydroxytetradecanoyl-[acyl-carrier protein]. (3R)-3-Hydroxytetradecanoyl-[acyl-carrier protein] + NADP+ <=> 3-Oxotetradecanoyl-[acp] + NADPH + H+ (R04566, EC 1.1.1.100). Catalysed by 3-oxoacyl-[acyl-carrier protein] reductase: fabG.
23. (3R)-3-Hydroxytetradecanoyl-[acyl-carrier protein] <=> trans-Tetradec-2-enoyl-[acp]. (3R)-3-Hydroxytetradecanoyl-[acyl-carrier protein] <=> trans-Tetradec-2-enoyl-[acp] + H2O (R04568, EC 4.2.1.59). Catalysed by 3-hydroxyacyl-[acyl-carrier-protein] dehydratase: fabZ.
24. trans-Tetradec-2-enoyl-[acp] <=> Tetradecanoyl-[acp]. Tetradecanoyl-[acp] + NAD+ <=> trans-Tetradec-2-enoyl-[acp] + NADH + H+ (R04966, EC 1.3.1.9). Catalysed by enoyl-[acyl-carrier protein] reductase I: HPAKL117_00970. Alternatively: Tetradecanoyl-[acp] + NADP+ <=> trans-Tetradec-2-enoyl-[acp] + NADPH + H+ (R04967, EC 1.3.1.10). Catalysed by enoyl-[acyl-carrier protein] reductase I: HPAKL117_00970.
25. Tetradecanoyl-[acp] + Malonyl-[acyl-carrier protein] <=> 3-Oxohexadecanoyl-[acp]. Tetradecanoyl-[acp] + Malonyl-[acyl-carrier protein] <=> 3-Oxohexadecanoyl-[acp] + CO2 + Acyl-carrier protein (R04968, EC 2.3.1.179). Catalysed by 3-oxoacyl-[acyl-carrier-protein] synthase II: HPAKL117_02635.
26. 3-Oxohexadecanoyl-[acp] <=> (3R)-3-Hydroxypalmitoyl-[acyl-carrier protein]. (3R)-3-Hydroxypalmitoyl-[acyl-carrier protein] + NADP+ <=> 3-Oxohexadecanoyl-[acp] + NADPH + H+ (R04543, EC 1.1.1.100). Catalysed by 3-oxoacyl-[acyl-carrier protein] reductase: fabG.
27. (3R)-3-Hydroxypalmitoyl-[acyl-carrier protein] <=> trans-Hexadec-2-enoyl-[acp]. (3R)-3-Hydroxypalmitoyl-[acyl-carrier protein] <=> trans-Hexadec-2-enoyl-[acp] + H2O (R04544, EC 4.2.1.59). Catalysed by 3-hydroxyacyl-[acyl-carrier-protein] dehydratase: fabZ.
28. trans-Hexadec-2-enoyl-[acp] <=> Hexadecanoyl-[acp]. Hexadecanoyl-[acp] + NAD+ <=> trans-Hexadec-2-enoyl-[acp] + NADH + H+ (R04969, EC 1.3.1.9). Catalysed by enoyl-[acyl-carrier protein] reductase I: HPAKL117_00970. Alternatively: Hexadecanoyl-[acp] + NADP+ <=> trans-Hexadec-2-enoyl-[acp] + NADPH + H+ (R04970, EC 1.3.1.10). Catalysed by enoyl-[acyl-carrier protein] reductase I: HPAKL117_00970.

Reaction sequence 2
1. L-Glutamate <=> L-Glutamyl-tRNA(Glu). tRNA(Glu) + L-Glutamate + ATP <=> L-Glutamyl-tRNA(Glu) + Diphosphate + AMP (R05578, EC 6.1.1.17, 6.1.1.24). Catalysed by glutamyl-tRNA synthetase: gltX (HPAKL117_02385); nondiscriminating glutamyl-tRNA synthetase: HPAKL117_03045.
2. L-Glutamyl-tRNA(Glu) <=> (S)-4-Amino-5-oxopentanoate. L-Glutamyl-tRNA(Glu) + NADPH + H+ <=> (S)-4-Amino-5-oxopentanoate + tRNA(Glu) + NADP+ (R04109, EC 1.2.1.70). Catalysed by glutamyl-tRNA reductase: hemA (HPAKL117_01200).
3. (S)-4-Amino-5-oxopentanoate <=> 5-Aminolevulinate. 5-Aminolevulinate <=> (S)-4-Amino-5-oxopentanoate (R02272, EC 5.4.3.8). Catalysed by glutamate-1-semialdehyde 2,1-aminomutase: HPAKL117_01525.
4. 5-Aminolevulinate <=> Porphobilinogen. 2 5-Aminolevulinate <=> Porphobilinogen + 2 H2O (R00036, EC 4.2.1.24). Catalysed by porphobilinogen synthase: HPAKL117_00815.
5. Porphobilinogen <=> Hydroxymethylbilane. 4 Porphobilinogen + H2O <=> Hydroxymethylbilane + 4 Ammonia (R00084, EC 2.5.1.61). Catalysed by hydroxymethylbilane synthase: hemC (HPAKL117_01190).
6. Hydroxymethylbilane <=> Uroporphyrinogen III. Hydroxymethylbilane <=> Uroporphyrinogen III + H2O (R03165, EC 4.2.1.75). Catalysed by uroporphyrinogen-III synthase: hemD (HPAKL117_05790).
7. Uroporphyrinogen III <=> Coproporphyrinogen III. Uroporphyrinogen III <=> Coproporphyrinogen III + 4 CO2 (R03197, EC 4.1.1.37). Catalysed by uroporphyrinogen decarboxylase: hemE (HPAKL117_02855).
8. Coproporphyrinogen III <=> Protoporphyrinogen IX. Coproporphyrinogen III + 2 S-Adenosyl-L-methionine <=> Protoporphyrinogen IX + 2 CO2 + 2 L-Methionine + 2 5'-Deoxyadenosine (R06895, EC 1.3.98.3). Catalysed by oxygen-independent coproporphyrinogen III oxidase: HPAKL117_03155.
9. Protoporphyrinogen IX <=> Protoporphyrin. Protoporphyrinogen IX + 3 Acceptor <=> Protoporphyrin + 3 Reduced acceptor (R12605, EC 1.3.99.-). Catalysed by protoporphyrinogen IX oxidase: HPAKL117_07130.
10. Protoporphyrin <=> Heme. Protoporphyrin + Fe2+ <=> Heme + 2 H+ (R00310, EC 4.98.1.1). Catalysed by protoporphyrin/coproporphyrin ferrochelatase: hemH (HPAKL117_05040).

Reaction sequence 3
1. ADP <=> dADP. dADP + Thioredoxin disulfide + H2O <=> Thioredoxin + ADP (R02017, EC 1.17.4.1). Catalysed by ribonucleoside-diphosphate reductase alpha chain: HPAKL117_03215; ribonucleoside-diphosphate reductase beta chain: nrdF (HPAKL117_05095).
2. dADP <=> dATP. ATP + dADP <=> ADP + dATP (R01137, EC 2.7.4.6). Catalysed by nucleoside-diphosphate kinase: ndk (HPAKL117_00985).
3. New starting compound: GDP <=> dGDP. dGDP + Thioredoxin disulfide + H2O <=> GDP + Thioredoxin (R02019, EC 1.17.4.1). Catalysed by ribonucleoside-diphosphate reductase alpha chain: HPAKL117_03215; ribonucleoside-diphosphate reductase beta chain: nrdF.
4. dGDP <=> dGTP. ATP + dGDP <=> ADP + dGTP (R01857, EC 2.7.4.6). Catalysed by nucleoside-diphosphate kinase: ndk.
5. New starting compound: CDP <=> dCDP. dCDP + Thioredoxin disulfide + H2O <=> Thioredoxin + CDP (R02024, EC 1.17.4.1). Catalysed by ribonucleoside-diphosphate reductase alpha chain: HPAKL117_03215; ribonucleoside-diphosphate reductase beta chain: nrdF.
6. dCDP <=> dCTP. ATP + dCDP <=> ADP + dCTP (R02326, EC 2.7.4.6). Catalysed by nucleoside-diphosphate kinase: ndk.
7. New starting compound: UDP <=> dUDP. dUDP + Thioredoxin disulfide + H2O <=> Thioredoxin + UDP (R02018, EC 1.17.4.1). Catalysed by ribonucleoside-diphosphate reductase alpha chain: HPAKL117_03215; ribonucleoside-diphosphate reductase beta chain: nrdF.
8. dUDP <=> dUTP. ATP + dUDP <=> ADP + dUTP (R02331, EC 2.7.4.6). Catalysed by nucleoside-diphosphate kinase: ndk.

Reaction sequence 4
1. GTP <=> Formamidopyrimidine nucleoside triphosphate. GTP + H2O <=> Formamidopyrimidine nucleoside triphosphate (R00428, EC 3.5.4.16). Catalysed by GTP cyclohydrolase IA: folE (HPAKL117_04435); GTP cyclohydrolase I: HPAKL117_04595.
2. Formamidopyrimidine nucleoside triphosphate <=> 2,5-Diaminopyrimidine nucleoside triphosphate. Formamidopyrimidine nucleoside triphosphate + H2O <=> 2,5-Diaminopyrimidine nucleoside triphosphate + Formate (R05046, EC 3.5.4.16). Catalysed by GTP cyclohydrolase IA: folE; GTP cyclohydrolase I: HPAKL117_04595.
3. 2,5-Diaminopyrimidine nucleoside triphosphate <=> 2,5-Diamino-6-(5'-triphosphoryl-3',4'-trihydroxy-2'-oxopentyl)-amino-4-oxopyrimidine (R05048, EC 3.5.4.16). Catalysed by GTP cyclohydrolase IA: folE; GTP cyclohydrolase I: HPAKL117_04595.
4. 2,5-Diamino-6-(5'-triphosphoryl-3',4'-trihydroxy-2'-oxopentyl)-amino-4-oxopyrimidine <=> 7,8-Dihydroneopterin 3'-triphosphate. 7,8-Dihydroneopterin 3'-triphosphate + H2O <=> 2,5-Diamino-6-(5'-triphosphoryl-3',4'-trihydroxy-2'-oxopentyl)-amino-4-oxopyrimidine (R04639, EC 3.5.4.16). Catalysed by GTP cyclohydrolase IA: folE; GTP cyclohydrolase I: HPAKL117_04595.
5. 7,8-Dihydroneopterin 3'-triphosphate <=> 6-Carboxy-5,6,7,8-tetrahydropterin. 7,8-Dihydroneopterin 3'-triphosphate + H2O <=> 6-Carboxy-5,6,7,8-tetrahydropterin + Acetaldehyde + Triphosphate (R09959, EC 4.1.2.50). Catalysed by 6-pyruvoyltetrahydropterin/6-carboxytetrahydropterin synthase: HPAKL117_04455.
6. 6-Carboxy-5,6,7,8-tetrahydropterin <=> 7-Carboxy-7-carbaguanine. 6-Carboxy-5,6,7,8-tetrahydropterin <=> 7-Carboxy-7-carbaguanine + Ammonia (R10002, EC 4.3.99.3). Catalysed by 7-carboxy-7-deazaguanine synthase: HPAKL117_04460.
7. 7-Carboxy-7-carbaguanine <=> 7-Cyano-7-carbaguanine. 2 ATP + Ammonia + 7-Carboxy-7-carbaguanine <=> 2 AMP + 2 Diphosphate + 7-Cyano-7-carbaguanine (R09978, EC 6.3.4.20). Catalysed by 7-cyano-7-deazaguanine synthase: HPAKL117_03025.
8. 7-Cyano-7-carbaguanine <=> 7-Aminomethyl-7-carbaguanine. 7-Aminomethyl-7-carbaguanine + 2 NADP+ <=> 7-Cyano-7-carbaguanine + 2 NADPH + 2 H+ (R07605, EC 1.7.1.13). Catalysed by 7-cyano-7-deazaguanine reductase: HPAKL117_06755.

Reaction sequence 5
1. Phosphoenolpyruvate + D-Erythrose 4-phosphate <=> 2-Dehydro-3-deoxy-D-arabino-heptonate 7-phosphate. Phosphoenolpyruvate + D-Erythrose 4-phosphate + H2O <=> 2-Dehydro-3-deoxy-D-arabino-heptonate 7-phosphate + Orthophosphate (R01826, EC 2.5.1.54). Catalysed by 3-deoxy-7-phosphoheptulonate synthase: HPAKL117_00655.
2. 2-Dehydro-3-deoxy-D-arabino-heptonate 7-phosphate <=> 3-Dehydroquinate. 2-Dehydro-3-deoxy-D-arabino-heptonate 7-phosphate <=> 3-Dehydroquinate + Orthophosphate (R03083, EC 4.2.3.4). Catalysed by 3-dehydroquinate synthase: aroB (HPAKL117_01410).
3. 3-Dehydroquinate <=> 3-Dehydroshikimate. 3-Dehydroquinate <=> 3-Dehydroshikimate + H2O (R03084, EC 4.2.1.10). Catalysed by 3-dehydroquinate dehydratase II: HPAKL117_01990.
4. 3-Dehydroshikimate <=> Shikimate. Shikimate + NADP+ <=> 3-Dehydroshikimate + NADPH + H+ (R02413, EC 1.1.1.25). Catalysed by shikimate dehydrogenase: aroE (HPAKL117_05925).
5. Shikimate <=> Shikimate 3-phosphate. ATP + Shikimate <=> ADP + Shikimate 3-phosphate (R02412, EC 2.7.1.71). Catalysed by shikimate kinase: aroK (HPAKL117_00785).
6. Shikimate 3-phosphate <=> 5-O-(1-Carboxyvinyl)-3-phosphoshikimate. Phosphoenolpyruvate + Shikimate 3-phosphate <=> Orthophosphate + 5-O-(1-Carboxyvinyl)-3-phosphoshikimate (R03460, EC 2.5.1.19). Catalysed by 3-phosphoshikimate 1-carboxyvinyltransferase: HPAKL117_04915.
7. 5-O-(1-Carboxyvinyl)-3-phosphoshikimate <=> Chorismate. 5-O-(1-Carboxyvinyl)-3-phosphoshikimate <=> Chorismate + Orthophosphate (R01714, EC 4.2.3.5). Catalysed by chorismate synthase: HPAKL117_03145.

Reaction sequence 6
1. Oxaloacetate + Acetyl-CoA <=> Citrate. Citrate + CoA <=> Acetyl-CoA + H2O + Oxaloacetate (R00351, EC 2.3.3.1). Catalysed by citrate synthase: gltA (HPAKL117_00110).
2. Citrate <=> Isocitrate. Citrate <=> cis-Aconitate + H2O (R01325, EC 4.2.1.3). Catalysed by aconitate hydratase 2 / 2-methylisocitrate dehydratase: HPAKL117_03715. Then: Isocitrate <=> cis-Aconitate + H2O (R01900, EC 4.2.1.3). Catalysed by aconitate hydratase 2 / 2-methylisocitrate dehydratase: HPAKL117_03715. Alternatively: Citrate <=> Isocitrate (R01324, EC 4.2.1.3). Catalysed by aconitate hydratase 2 / 2-methylisocitrate dehydratase: HPAKL117_03715.
3. Isocitrate <=> 2-Oxoglutarate. Isocitrate + NADP+ <=> Oxalosuccinate + NADPH + H+ (R01899, EC 1.1.1.42). Catalysed by isocitrate dehydrogenase: HPAKL117_00115. Then: Oxalosuccinate <=> 2-Oxoglutarate + CO2 (R00268, EC 1.1.1.42). Catalysed by isocitrate dehydrogenase: HPAKL117_00115. Alternatively: Isocitrate + NADP+ <=> 2-Oxoglutarate + CO2 + NADPH + H+ (R00267, EC 1.1.1.42). Catalysed by isocitrate dehydrogenase: HPAKL117_00115.

Reaction sequence 7
1. D-Fructose 6-phosphate <=> D-Glucosamine 6-phosphate. L-Glutamine + D-Fructose 6-phosphate <=> L-Glutamate + D-Glucosamine 6-phosphate (R00768, EC 2.6.1.16). Catalysed by glutamine---fructose-6-phosphate transaminase (isomerizing): HPAKL117_07355.
2. D-Glucosamine 6-phosphate <=> alpha-D-Glucosamine 1-phosphate. alpha-D-Glucosamine 1-phosphate <=> D-Glucosamine 6-phosphate (R02060, EC 5.4.2.10). Catalysed by phosphoglucosamine mutase: glmM (HPAKL117_00365).
3. alpha-D-Glucosamine 1-phosphate <=> N-Acetyl-alpha-D-glucosamine 1-phosphate. Acetyl-CoA + alpha-D-Glucosamine 1-phosphate <=> CoA + N-Acetyl-alpha-D-glucosamine 1-phosphate (R05332, EC 2.3.1.157). Catalysed by bifunctional UDP-N-acetylglucosamine pyrophosphorylase / glucosamine-1-phosphate N-acetyltransferase: glmU (HPAKL117_03230).
4. N-Acetyl-alpha-D-glucosamine 1-phosphate <=> UDP-N-acetyl-alpha-D-glucosamine. UTP + N-Acetyl-alpha-D-glucosamine 1-phosphate <=> Diphosphate + UDP-N-acetyl-alpha-D-glucosamine (R00416, EC 2.7.7.23). Catalysed by bifunctional UDP-N-acetylglucosamine pyrophosphorylase / glucosamine-1-phosphate N-acetyltransferase: glmU.
5. UDP-N-acetyl-alpha-D-glucosamine <=> UDP-N-acetyl-3-(1-carboxyvinyl)-D-glucosamine. Phosphoenolpyruvate + UDP-N-acetyl-alpha-D-glucosamine <=> UDP-N-acetyl-3-(1-carboxyvinyl)-D-glucosamine + Orthophosphate (R00660, EC 2.5.1.7). Catalysed by UDP-N-acetylglucosamine 1-carboxyvinyltransferase: HPAKL117_03070.
6. UDP-N-acetyl-3-(1-carboxyvinyl)-D-glucosamine <=> UDP-N-acetylmuramate. UDP-N-acetylmuramate + NAD+ <=> UDP-N-acetyl-3-(1-carboxyvinyl)-D-glucosamine + NADH + H+ (R03191, EC 1.3.1.98). Catalysed by UDP-N-acetylmuramate dehydrogenase: murB (HPAKL117_06785). Alternatively: UDP-N-acetylmuramate + NADP+ <=> UDP-N-acetyl-3-(1-carboxyvinyl)-D-glucosamine + NADPH + H+ (R03192, EC 1.3.1.98). Catalysed by UDP-N-acetylmuramate dehydrogenase: murB.

Reaction sequence 8
1. Chorismate <=> Anthranilate. Chorismate + Ammonia <=> Anthranilate + Pyruvate + H2O (R00985, EC 4.1.3.27). Catalysed by anthranilate synthase component I: HPAKL117_06090; anthranilate synthase component II: HPAKL117_06085. Alternatively: Chorismate + L-Glutamine <=> Anthranilate + Pyruvate + L-Glutamate (R00986, EC 4.1.3.27). Catalysed by anthranilate synthase component I: HPAKL117_06090; anthranilate synthase component II: HPAKL117_06085.
2. Anthranilate <=> N-(5-Phospho-D-ribosyl)anthranilate. N-(5-Phospho-D-ribosyl)anthranilate + Diphosphate <=> Anthranilate + 5-Phospho-alpha-D-ribose 1-diphosphate (R01073, EC 2.4.2.18). Catalysed by anthranilate phosphoribosyltransferase: trpD (HPAKL117_06080).
3. N-(5-Phospho-D-ribosyl)anthranilate <=> 1-(2-Carboxyphenylamino)-1-deoxy-D-ribulose 5-phosphate (R03509, EC 5.3.1.24). Catalysed by indole-3-glycerol phosphate synthase / phosphoribosylanthranilate isomerase: HPAKL117_06075.
4. 1-(2-Carboxyphenylamino)-1-deoxy-D-ribulose 5-phosphate <=> Indoleglycerol phosphate. 1-(2-Carboxyphenylamino)-1-deoxy-D-ribulose 5-phosphate <=> Indoleglycerol phosphate + CO2 + H2O (R03508, EC 4.1.1.48). Catalysed by indole-3-glycerol phosphate synthase: HPAKL117_01375; indole-3-glycerol phosphate synthase / phosphoribosylanthranilate isomerase: HPAKL117_06075.
5. Indoleglycerol phosphate <=> L-Tryptophan. L-Serine + Indoleglycerol phosphate <=> L-Tryptophan + D-Glyceraldehyde 3-phosphate + H2O (R02722, EC 4.2.1.20). Catalysed by tryptophan synthase alpha chain: trpA (HPAKL117_06065); tryptophan synthase beta chain: HPAKL117_06070.

Reaction sequence 9
1. L-Aspartate <=> 4-Phospho-L-aspartate. ATP + L-Aspartate <=> ADP + 4-Phospho-L-aspartate (R00480, EC 2.7.2.4). Catalysed by aspartate kinase: HPAKL117_05820.
2. 4-Phospho-L-aspartate <=> L-Aspartate 4-semialdehyde. L-Aspartate 4-semialdehyde + Orthophosphate + NADP+ <=> 4-Phospho-L-aspartate + NADPH + H+ (R02291, EC 1.2.1.11). Catalysed by aspartate-semialdehyde dehydrogenase: HPAKL117_05630.
3. L-Aspartate 4-semialdehyde <=> L-Homoserine. L-Homoserine + NAD+ <=> L-Aspartate 4-semialdehyde + NADH + H+ (R01773, EC 1.1.1.3). Catalysed by homoserine dehydrogenase: HPAKL117_03940. Alternatively: L-Homoserine + NADP+ <=> L-Aspartate 4-semialdehyde + NADPH + H+ (R01775, EC 1.1.1.3). Catalysed by homoserine dehydrogenase: HPAKL117_03940.
4. L-Homoserine <=> O-Phospho-L-homoserine. ATP + L-Homoserine <=> ADP + O-Phospho-L-homoserine (R01771, EC 2.7.1.39). Catalysed by homoserine kinase: HPAKL117_01935.
5. O-Phospho-L-homoserine <=> L-Threonine. O-Phospho-L-homoserine + H2O <=> L-Threonine + Orthophosphate (R01466, EC 4.2.3.1). Catalysed by threonine synthase: HPAKL117_00475.

Reaction sequence 10
1. UDP <=> dUDP. Reaction R02018 (HPAKL117_03215, nrdF), as in step 7 of reaction sequence 3.
2. dUDP <=> dUTP. Reaction R02331 (ndk), as in step 8 of reaction sequence 3.
3. dUTP <=> dUMP. dUTP + H2O <=> dUMP + Diphosphate (R02100, EC 3.6.1.23). Catalysed by dUTP diphosphatase: dut (HPAKL117_04140).
4. dUMP <=> dTMP. 5,10-Methylenetetrahydrofolate + dUMP + NADPH + H+ <=> Tetrahydrofolate + dTMP + NADP+ (R06613, EC 2.1.1.148). Catalysed by thymidylate synthase (FAD): thyX (HPAKL117_07360).
5. dTMP <=> dTDP. ATP + dTMP <=> ADP + dTDP (R02094, EC 2.7.4.9). Catalysed by dTMP kinase: tmk (HPAKL117_07075).
6. dTDP <=> dTTP. ATP + dTDP <=> ADP + dTTP (R02093, EC 2.7.4.6). Catalysed by nucleoside-diphosphate kinase: ndk.

Reaction sequence 11
1. UDP-N-acetyl-alpha-D-glucosamine <=> UDP-2-acetamido-2,6-dideoxy-beta-L-arabino-hexos-4-ulose. UDP-N-acetyl-alpha-D-glucosamine <=> UDP-2-acetamido-2,6-dideoxy-beta-L-arabino-hexos-4-ulose + H2O (R09697, EC 4.2.1.115). Catalysed by UDP-N-acetylglucosamine 4,6-dehydratase: HPAKL117_04030.
2. UDP-2-acetamido-2,6-dideoxy-beta-L-arabino-hexos-4-ulose <=> UDP-4-amino-4,6-dideoxy-N-acetyl-beta-L-altrosamine. UDP-4-amino-4,6-dideoxy-N-acetyl-beta-L-altrosamine + 2-Oxoglutarate <=> UDP-2-acetamido-2,6-dideoxy-beta-L-arabino-hexos-4-ulose + L-Glutamate (R09825, EC 2.6.1.92). Catalysed by UDP-4-amino-4,6-dideoxy-L-N-acetyl-beta-L-altrosamine transaminase: HPAKL117_05090.
3. UDP-4-amino-4,6-dideoxy-N-acetyl-beta-L-altrosamine <=> UDP-2,4-bis(acetamido)-2,4,6-trideoxy-beta-L-altropyranose. UDP-4-amino-4,6-dideoxy-N-acetyl-beta-L-altrosamine + Acetyl-CoA <=> UDP-2,4-bis(acetamido)-2,4,6-trideoxy-beta-L-altropyranose + CoA (R09842, EC 2.3.1.202). Catalysed by UDP-4-amino-4,6-dideoxy-N-acetyl-beta-L-altrosamine N-acetyltransferase: HPAKL117_01620.
4. UDP-2,4-bis(acetamido)-2,4,6-trideoxy-beta-L-altropyranose <=> 2,4-Bis(acetamido)-2,4,6-trideoxy-beta-L-altropyranose. UDP-2,4-bis(acetamido)-2,4,6-trideoxy-beta-L-altropyranose + H2O <=> 2,4-Bis(acetamido)-2,4,6-trideoxy-beta-L-altropyranose + UDP (R09834, EC 3.6.1.57). Catalysed by UDP-2,4-diacetamido-2,4,6-trideoxy-beta-L-altropyranose hydrolase: HPAKL117_01615.
5. 2,4-Bis(acetamido)-2,4,6-trideoxy-beta-L-altropyranose <=> Pseudaminic acid. 2,4-Bis(acetamido)-2,4,6-trideoxy-beta-L-altropyranose + Phosphoenolpyruvate + H2O <=> Pseudaminic acid + Orthophosphate (R09841, EC 2.5.1.97). Catalysed by pseudaminic acid synthase: HPAKL117_00890.
6. Pseudaminic acid <=> CMP-pseudaminic acid. Pseudaminic acid + CTP <=> CMP-pseudaminic acid + Diphosphate (R09843, EC 2.7.7.81). Catalysed by pseudaminic acid cytidylyltransferase: HPAKL117_01610.

Reaction sequence 12
1. IMP <=> Xanthosine 5'-phosphate. IMP + NAD+ + H2O <=> Xanthosine 5'-phosphate + NADH + H+ (R01130, EC 1.1.1.205). Catalysed by IMP dehydrogenase: HPAKL117_03975.
2. Xanthosine 5'-phosphate <=> GMP. ATP + Xanthosine 5'-phosphate + Ammonia <=> AMP + Diphosphate + GMP (R01230, EC 6.3.5.2). Catalysed by GMP synthase (glutamine-hydrolysing): guaA (HPAKL117_04875). Alternatively: ATP + Xanthosine 5'-phosphate + L-Glutamine + H2O <=> AMP + Diphosphate + GMP + L-Glutamate (R01231, EC 6.3.5.2). Catalysed by GMP synthase (glutamine-hydrolysing): guaA.
3. GMP <=> GDP. ATP + GMP <=> ADP + GDP (R00332, EC 2.7.4.8). Catalysed by guanylate kinase: gmk (HPAKL117_01580).
4. GDP <=> GTP. ATP + GDP <=> ADP + GTP (R00330, EC 2.7.4.6). Catalysed by nucleoside-diphosphate kinase: ndk.

Reaction sequence 13
1. UMP <=> UDP. ATP + UMP <=> ADP + UDP (R00158, EC 2.7.4.22). Catalysed by uridylate kinase: pyrH (HPAKL117_03705).
2. UDP <=> UTP. ATP + UDP <=> ADP + UTP (R00156, EC 2.7.4.6). Catalysed by nucleoside-diphosphate kinase: ndk.
3. UTP <=> CTP. ATP + UTP + Ammonia <=> ADP + Orthophosphate + CTP (R00571, EC 6.3.4.2). Catalysed by CTP synthase: pyrG (HPAKL117_01690). Alternatively: ATP + UTP + L-Glutamine + H2O <=> ADP + Orthophosphate + CTP + L-Glutamate (R00573, EC 6.3.4.2). Catalysed by CTP synthase: pyrG.
4. CTP <=> CDP. ATP + CDP <=> ADP + CTP (R00570, EC 2.7.4.6). Catalysed by nucleoside-diphosphate kinase: ndk.

Reaction sequence 14
1. Sedoheptulose 7-phosphate <=> D-glycero-beta-D-manno-Heptose 7-phosphate (R05645, EC 5.3.1.28). Catalysed by D-sedoheptulose 7-phosphate isomerase: HPAKL117_04100.
2. D-glycero-beta-D-manno-Heptose 7-phosphate <=> D-glycero-beta-D-manno-Heptose 1,7-bisphosphate. ATP + D-glycero-beta-D-manno-Heptose 7-phosphate <=> ADP + D-glycero-beta-D-manno-Heptose 1,7-bisphosphate (R05646, EC 2.7.1.167). Catalysed by D-beta-D-heptose 7-phosphate kinase / D-beta-D-heptose 1-phosphate adenosyltransferase: HPAKL117_04105.
3. D-glycero-beta-D-manno-Heptose 1,7-bisphosphate <=> D-glycero-beta-D-manno-Heptose 1-phosphate. D-glycero-beta-D-manno-Heptose 1,7-bisphosphate + H2O <=> D-glycero-beta-D-manno-Heptose 1-phosphate + Orthophosphate (R05647, EC 3.1.3.82). Catalysed by D-glycero-D-manno-heptose 1,7-bisphosphate phosphatase: HPAKL117_04115.
4. D-glycero-beta-D-manno-Heptose 1-phosphate <=> ADP-D-glycero-beta-D-manno-heptose. ATP + D-glycero-beta-D-manno-Heptose 1-phosphate <=> Diphosphate + ADP-D-glycero-beta-D-manno-heptose (R05644, EC 2.7.7.70). Catalysed by D-beta-D-heptose 7-phosphate kinase / D-beta-D-heptose 1-phosphate adenosyltransferase: HPAKL117_04105.
5. ADP-D-glycero-beta-D-manno-heptose <=> ADP-L-glycero-beta-D-manno-heptose (R05176, EC 5.1.3.20). Catalysed by ADP-L-glycero-D-manno-heptose 6-epimerase: HPAKL117_04110.

Reaction sequence 15
1. D-Fructose 6-phosphate + D-Glyceraldehyde 3-phosphate <=> D-Erythrose 4-phosphate + D-Xylulose 5-phosphate (R01067, EC 2.2.1.1). Catalysed by transketolase: HPAKL117_01755.
2. D-Erythrose 4-phosphate + D-Fructose 6-phosphate <=> Sedoheptulose 7-phosphate + D-Glyceraldehyde 3-phosphate. Sedoheptulose 7-phosphate + D-Glyceraldehyde 3-phosphate <=> D-Erythrose 4-phosphate + D-Fructose 6-phosphate (R08575, EC 2.2.1.2). Catalysed by transaldolase: HPAKL117_07185.
3. Sedoheptulose 7-phosphate + D-Glyceraldehyde 3-phosphate <=> D-Ribose 5-phosphate + D-Xylulose 5-phosphate (R01641, EC 2.2.1.1). Catalysed by transketolase: HPAKL117_01755.
4. D-Xylulose 5-phosphate <=> D-Ribulose 5-phosphate. D-Ribulose 5-phosphate <=> D-Xylulose 5-phosphate (R01529, EC 5.1.3.1). Catalysed by ribulose-phosphate 3-epimerase: HPAKL117_07480.
5. D-Ribulose 5-phosphate <=> D-Ribose 5-phosphate. D-Ribose 5-phosphate <=> D-Ribulose 5-phosphate (R01056, EC 5.3.1.6). Catalysed by ribose 5-phosphate isomerase B: HPAKL117_02710.

Reaction sequence 16
1. Pantothenate <=> D-4'-Phosphopantothenate. ATP + Pantothenate <=> ADP + D-4'-Phosphopantothenate (R03018, EC 2.7.1.33). Catalysed by type III pantothenate kinase: HPAKL117_04125.
2. D-4'-Phosphopantothenate <=> (R)-4'-Phosphopantothenoyl-L-cysteine. CTP + D-4'-Phosphopantothenate + L-Cysteine <=> CMP + Diphosphate + (R)-4'-Phosphopantothenoyl-L-cysteine (R04231, EC 6.3.2.5). Catalysed by phosphopantothenoylcysteine decarboxylase / phosphopantothenate---cysteine ligase: HPAKL117_04035.
3. (R)-4'-Phosphopantothenoyl-L-cysteine <=> Pantetheine 4'-phosphate. (R)-4'-Phosphopantothenoyl-L-cysteine <=> Pantetheine 4'-phosphate + CO2 (R03269, EC 4.1.1.36). Catalysed by phosphopantothenoylcysteine decarboxylase / phosphopantothenate---cysteine ligase: HPAKL117_04035.
4. Pantetheine 4'-phosphate <=> Dephospho-CoA. ATP + Pantetheine 4'-phosphate <=> Diphosphate + Dephospho-CoA (R03035, EC 2.7.7.3). Catalysed by pantetheine-phosphate adenylyltransferase: coaD (HPAKL117_07080).
5. Dephospho-CoA <=> CoA. ATP + Dephospho-CoA <=> ADP + CoA (R00130, EC 2.7.1.24). Catalysed by dephospho-CoA kinase: coaE (HPAKL117_03985).

Reaction sequence 17
1. Pimeloyl-[acyl-carrier protein] <=> 8-Amino-7-oxononanoate. Pimeloyl-[acyl-carrier protein] + L-Alanine <=> 8-Amino-7-oxononanoate + Acyl-carrier protein + CO2 (R10124, EC 2.3.1.47). Catalysed by 8-amino-7-oxononanoate synthase: HPAKL117_02830.
2. New starting compound: Pimeloyl-CoA <=> 8-Amino-7-oxononanoate. Pimeloyl-CoA + L-Alanine <=> 8-Amino-7-oxononanoate + CoA + CO2 (R03210, EC 2.3.1.47). Catalysed by 8-amino-7-oxononanoate synthase: HPAKL117_02830.
3. 8-Amino-7-oxononanoate <=> 7,8-Diaminononanoate. S-Adenosyl-L-methionine + 8-Amino-7-oxononanoate <=> S-Adenosyl-4-methylthio-2-oxobutanoate + 7,8-Diaminononanoate (R03231, EC 2.6.1.62). Catalysed by adenosylmethionine---8-amino-7-oxononanoate aminotransferase: HPAKL117_04670.
4. 7,8-Diaminononanoate <=> Dethiobiotin. ATP + 7,8-Diaminononanoate + CO2 <=> ADP + Orthophosphate + Dethiobiotin (R03182, EC 6.3.3.3). Catalysed by dethiobiotin synthetase: HPAKL117_00125.
5. Dethiobiotin <=> Biotin. Dethiobiotin + Sulfur donor + 2 S-Adenosyl-L-methionine + 2 e- + 2 H+ <=> Biotin + 2 L-Methionine + 2 5'-Deoxyadenosine (R01078, EC 2.8.1.6). Catalysed by biotin synthase: HPAKL117_07530.

Reaction sequence 18
1. H. pylori KDO2-lipid A <=> 1-Dephospho-KDO2-lipid A. H. pylori KDO2-lipid A + H2O <=> 1-Dephospho-KDO2-lipid A + Orthophosphate (R12201, EC 3.1.3.-). Catalysed by lipid A 1-phosphatase: HPAKL117_00095.
2. 1-Dephospho-KDO2-lipid A <=> 1-PEtN-KDO2-lipid A. Phosphatidylethanolamine + 1-Dephospho-KDO2-lipid A <=> Diacylglycerol + 1-PEtN-KDO2-lipid A (R12202, EC 2.7.8.43). Catalysed by lipid A ethanolaminephosphotransferase: HPAKL117_00100.
3. 1-PEtN-KDO2-lipid A <=> 1-PEtN-KDO-lipid A. 1-PEtN-KDO2-lipid A + H2O <=> 1-PEtN-KDO-lipid A + 3-Deoxy-D-manno-octulosonate (R12219, EC 3.2.1.144). Catalysed by 3-deoxy-D-manno-octulosonic acid-hydrolase: HPAKL117_02735; 3-deoxy-D-manno-octulosonic acid-hydrolase: HPAKL117_02740.
4. 1-PEtN-KDO-lipid A <=> 4'-Dephosphorylated 1-PEtN-KDO-lipid A. 1-PEtN-KDO-lipid A + H2O <=> 4'-Dephosphorylated 1-PEtN-KDO-lipid A + Orthophosphate (R12203, EC 3.1.3.-). Catalysed by lipid A 4'-phosphatase: HPAKL117_07765.
5. 4'-Dephosphorylated 1-PEtN-KDO-lipid A <=> H. pylori KDO-lipid A. 4'-Dephosphorylated 1-PEtN-KDO-lipid A + H2O <=> H. pylori KDO-lipid A + (R)-3-(Tetradecanoyloxy)hexadecanoic acid (R12204, EC 3.1.1.-). Catalysed by lipid A 3-O-deacylase: HPAKL117_03285.

Reaction sequence 19
1. GTP <=> (8S)-3',8-Cyclo-7,8-dihydroguanosine 5'-triphosphate. GTP + S-Adenosyl-L-methionine + Reduced acceptor <=> (8S)-3',8-Cyclo-7,8-dihydroguanosine 5'-triphosphate + 5'-Deoxyadenosine + L-Methionine + Acceptor (R09394, EC 4.1.99.22). Catalysed by GTP 3',8-cyclase: moaA (HPAKL117_03660).
2. (8S)-3',8-Cyclo-7,8-dihydroguanosine 5'-triphosphate <=> Precursor Z. (8S)-3',8-Cyclo-7,8-dihydroguanosine 5'-triphosphate + H2O <=> Precursor Z + Diphosphate (R11372, EC 4.6.1.17). Catalysed by cyclic pyranopterin monophosphate synthase: moaC (HPAKL117_03805).
3. Precursor Z <=> Molybdopterin. Precursor Z + 2 Thiocarboxy-[sulfur-carrier protein] <=> Molybdopterin + 2 Sulfur-carrier protein (R09395, EC 2.8.1.12). Catalysed by molybdopterin synthase catalytic subunit: HPAKL117_03815.
4. Molybdopterin <=> Adenylated molybdopterin. ATP + Molybdopterin <=> Diphosphate + Adenylated molybdopterin (R09726, EC 2.7.7.75). Catalysed by molybdopterin adenylyltransferase: mogA (HPAKL117_03810).
5. Adenylated molybdopterin <=> Molybdoenzyme molybdenum cofactor. Adenylated molybdopterin + Molybdate <=> Molybdoenzyme molybdenum cofactor + AMP + H2O (R09735, EC 2.10.1.1). Catalysed by molybdopterin molybdotransferase: HPAKL117_00855.

Name of this pathway: Metabolic pathways - Helicobacter pylori Aklavik117
KEGG pathway hpya01100
Class: Pathway map
